Leucine Biosynthesis (SMP0402975)

Organism: Bacteroides plebeius
Category: Metabolite Pathway / Metabolic
Propagated by homology from SMP0000831

Description
Leucine biosynthesis involves a five-step conversion process starting with the valine precursor 2-keto-isovalerate interacting with acetyl-CoA and water through a 2-isopropylmalate synthase resulting in Coenzyme A, hydrogen Ion and 2-isopropylmalic acid. The latter compound reacts with isopropylmalate isomerase which dehydrates the compound resulting in a Isopropylmaleate. This compound reacts with water through a isopropylmalate isomerase resulting in 3-isopropylmalate. This compound interacts with a NAD-driven D-malate / 3-isopropylmalate dehydrogenase results in 2-isopropyl-3-oxosuccinate. This compound interacts spontaneously with hydrogen resulting in the release of carbon dioxide and ketoleucine. Ketoleucine interacts in a reversible reaction with L-glutamic acid through a branched-chain amino-acid aminotransferase resulting in Oxoglutaric acid and L-leucine. L-leucine can then be exported outside the cytoplasm through a transporter: L-amino acid efflux transporter. In the final step, ketoleucine can be catalyzed to form L-leucine by branched-chain amino-acid aminotransferase (IlvE) and tyrosine aminotransferase (TryB). L-Glutamic acid can also be transformed into oxoglutaric acid by these two enzymes. Tyrosine aminotransferase can be suppressed by lecuine, and inhibited by 2-keto-isovarlerate and its end product, tyrosine. 2-ketoisocaproate can not be introduced if 2-keto-isovarlerate inhibit TyrB and IlvE is absent.